One subsystem of SRR9205708.asm1 (Gibbons-Lab/2021_microbiome_course_data), a genome-scale metabolic model of an organism or community that the file does not name: 4 reactions and 2 genes.
The model file names no subsystems; reactions are grouped by the subsystem or pathway that their identifiers have in BiGG, VMH, KEGG or MetaCyc, so a group may be only a fragment of its pathway.

- D-Galactose 6-phosphate <-> D-Tagatose 6-phosphate in the cytosol. Galactose-6-phosphate isomerase, no gene assigned. MetaNetX MNXR99928.
- CTP + D-Tagatose 6-phosphate -> CDP + H+ + D-Tagatose 1,6-biphosphate in the cytosol. CT6PT, encoded by k141_72_16.
- D-Tagatose 6-phosphate + UTP -> H+ + D-Tagatose 1,6-biphosphate + UDP in the cytosol. UT6PT, encoded by k141_72_16.
- Beta D-Galactose -> D-Galactose in the cytosol. Aldose 1-epimerase (galactose) (EC 5.1.3.3), encoded by k141_30_3. Rhea 28675, 28676; MetaNetX MNXR99987.

Subsystem: Galactose metabolism